1293598.4 (emmamglass/ProbioticsAndWomensHealth): Aminobenzoate degradation
Organism: Lacticaseibacillus saniviri JCM 17471 = DSM 24301
7 reactions and 8 genes.
The model file names no subsystems; reactions are grouped by the subsystem or pathway that their identifiers have in BiGG, VMH, KEGG or MetaCyc, so a group may be only a fragment of its pathway.
Gene identifiers with a prefix, such as tfr:BR63_07750, appear to be sequence matches in KEGG and can belong to other species.

- 4-Hydroxybenzoate + H+ => Phenol + CO2 in the cytosol. 4-Hydroxybenzoate Carboxy-Lyase (Phenol-Forming) (EC 4.1.1.61), encoded by tfr:BR63_07750.
- 4-Nitrophenyl phosphate + H2O <=> PNP + Phosphate in the cytosol. 4-Nitrophenylphosphatase (EC 3.1.3.1, 3.1.3.2, 3.1.3.41), encoded by brs:S23_45840 or lrh:LGG_00806.
- Benzamide + H2O => Benzoate + NH3 in the cytosol. Acylamide aminohydrolase (EC 3.5.1.4), encoded by vei:Veis_0353 or lagg:B0E33_10030.
- Nitrobenzol + NADPH + H+ <=> Nitrosobenzene + H2O + NADP in the cytosol. nitrosobenzene:NADP+ oxidoreductase (EC 1.7.1.-), encoded by ag:AAK26512.
- NADPH + H+ + Nitrosobenzene <=> N-Hydroxyarylamine + NADP in the cytosol. hydroxylaminobenzene:NADP+ oxidoreductase (EC 1.7.1.-), encoded by ag:AAK26512.
- o-Nitrobenzoate + 2 NADPH + 2 H+ <=> o-Hydroxylaminobenzoate + H2O + 2 NADP in the cytosol. rxn07541 (EC 1.7.1.-), encoded by ag:BAF56676.
- Benzoyl phosphate + H2O => Phosphate + H+ + Benzoate in the cytosol. Benzoyl phosphate phosphohydrolase (EC 3.6.1.7), encoded by lcv:FBA2_06965.